# Biosynthesis of secondary metabolites - Listeria seeligeri (part 1 of 2)
KEGG pathway lsg01110
Organism: Listeria seeligeri (Prokaryotes > Bacteria > Bacilli > Listeria)
The steps and any description are KEGG's general ones. This genome's genes are matched to them by orthology.
Class: Pathway map

## Valine/isoleucine biosynthesis, pyruvate => valine / 2-oxobutanoate => isoleucine (module M00019, complete in this genome)
1. Pyruvate <=> (S)-2-Acetolactate. (S)-2-Acetolactate + CO2 <=> 2 Pyruvate (R00226, EC 2.2.1.6). Catalysed by acetolactate synthase I/II/III large subunit: ilvB (lse_1966), alsS (lse_1988); acetolactate synthase I/III small subunit: ilvN (lse_1967).
2. (S)-2-Acetolactate <=> 3-Hydroxy-3-methyl-2-oxobutanoic acid (R05071, EC 1.1.1.86). Catalysed by ketol-acid reductoisomerase: ilvC (lse_1968).
3. 3-Hydroxy-3-methyl-2-oxobutanoic acid <=> (R)-2,3-Dihydroxy-3-methylbutanoate. (R)-2,3-Dihydroxy-3-methylbutanoate + NADP+ <=> 3-Hydroxy-3-methyl-2-oxobutanoic acid + NADPH + H+ (R04440, EC 1.1.1.86). Catalysed by ketol-acid reductoisomerase: ilvC.
- Alternative to steps 2-3: (S)-2-Acetolactate => (R)-2,3-Dihydroxy-3-methylbutanoate. (R)-2,3-Dihydroxy-3-methylbutanoate + NADP+ <=> (S)-2-Acetolactate + NADPH + H+ (R04439, EC 1.1.1.86). Catalysed by ketol-acid reductoisomerase: ilvC.
4. (R)-2,3-Dihydroxy-3-methylbutanoate <=> 3-Methyl-2-oxobutanoic acid. (R)-2,3-Dihydroxy-3-methylbutanoate <=> 3-Methyl-2-oxobutanoic acid + H2O (R04441, EC 4.2.1.9). Catalysed by dihydroxy-acid dehydratase: lse_1965.
5. 3-Methyl-2-oxobutanoic acid <=> L-Valine. L-Valine + 2-Oxoglutarate <=> 3-Methyl-2-oxobutanoic acid + L-Glutamate (R01214, EC 2.6.1.42). Catalysed by branched-chain amino acid aminotransferase: ilvE (lse_0881).
6. New starting compound: 2-Oxobutanoate <=> (S)-2-Aceto-2-hydroxybutanoate. Pyruvate + 2-Oxobutanoate <=> (S)-2-Aceto-2-hydroxybutanoate + CO2 (R08648, EC 2.2.1.6). Catalysed by acetolactate synthase I/II/III large subunit: ilvB, alsS; acetolactate synthase I/III small subunit: ilvN.
7. (S)-2-Aceto-2-hydroxybutanoate <=> (R)-3-Hydroxy-3-methyl-2-oxopentanoate (R05069, EC 1.1.1.86). Catalysed by ketol-acid reductoisomerase: ilvC.
8. (R)-3-Hydroxy-3-methyl-2-oxopentanoate <=> (R)-2,3-Dihydroxy-3-methylpentanoate. (R)-2,3-Dihydroxy-3-methylpentanoate + NADP+ <=> (R)-3-Hydroxy-3-methyl-2-oxopentanoate + NADPH + H+ (R05068, EC 1.1.1.86). Catalysed by ketol-acid reductoisomerase: ilvC.
9. (R)-2,3-Dihydroxy-3-methylpentanoate <=> (S)-3-Methyl-2-oxopentanoic acid. (R)-2,3-Dihydroxy-3-methylpentanoate <=> (S)-3-Methyl-2-oxopentanoic acid + H2O (R05070, EC 4.2.1.9). Catalysed by dihydroxy-acid dehydratase: lse_1965.
10. (S)-3-Methyl-2-oxopentanoic acid <=> L-Isoleucine. L-Isoleucine + 2-Oxoglutarate <=> (S)-3-Methyl-2-oxopentanoic acid + L-Glutamate (R02199, EC 2.6.1.42). Catalysed by branched-chain amino acid aminotransferase: ilvE.

## Histidine biosynthesis, PRPP => histidine (module M00026, complete in this genome)
1. 5-Phospho-alpha-D-ribose 1-diphosphate <=> 1-(5-Phospho-D-ribosyl)-ATP. 1-(5-Phospho-D-ribosyl)-ATP + Diphosphate <=> ATP + 5-Phospho-alpha-D-ribose 1-diphosphate (R01071, EC 2.4.2.17). Catalysed by ATP phosphoribosyltransferase: hisG (lse_0476); ATP phosphoribosyltransferase regulatory subunit: lse_0477.
2. 1-(5-Phospho-D-ribosyl)-ATP <=> Phosphoribosyl-AMP. 1-(5-Phospho-D-ribosyl)-ATP + H2O <=> Phosphoribosyl-AMP + Diphosphate (R04035, EC 3.6.1.31). Catalysed by phosphoribosyl-ATP pyrophosphohydrolase: hisE (lse_0469).
3. Phosphoribosyl-AMP <=> 5-(5-Phospho-D-ribosylaminoformimino)-1-(5-phosphoribosyl)-imidazole-4-carboxamide. Phosphoribosyl-AMP + H2O <=> 5-(5-Phospho-D-ribosylaminoformimino)-1-(5-phosphoribosyl)-imidazole-4-carboxamide (R04037, EC 3.5.4.19). Catalysed by phosphoribosyl-AMP cyclohydrolase: hisI (lse_0470).
4. 5-(5-Phospho-D-ribosylaminoformimino)-1-(5-phosphoribosyl)-imidazole-4-carboxamide <=> N-(5'-Phospho-D-1'-ribulosylformimino)-5-amino-1-(5''-phospho-D-ribosyl)-4-imidazolecarboxamide (R04640, EC 5.3.1.16). Catalysed by phosphoribosylformimino-5-aminoimidazole carboxamide ribotide isomerase: hisA (lse_0472).
5. N-(5'-Phospho-D-1'-ribulosylformimino)-5-amino-1-(5''-phospho-D-ribosyl)-4-imidazolecarboxamide <=> D-erythro-1-(Imidazol-4-yl)glycerol 3-phosphate. N-(5'-Phospho-D-1'-ribulosylformimino)-5-amino-1-(5''-phospho-D-ribosyl)-4-imidazolecarboxamide + L-Glutamine <=> D-erythro-1-(Imidazol-4-yl)glycerol 3-phosphate + 1-(5'-Phosphoribosyl)-5-amino-4-imidazolecarboxamide + L-Glutamate (R04558, EC 4.3.2.10). Catalysed by imidazole glycerol-phosphate synthase subunit HisF: hisF (lse_0471); imidazole glycerol-phosphate synthase subunit HisH: hisH (lse_0473).
6. D-erythro-1-(Imidazol-4-yl)glycerol 3-phosphate <=> 3-(Imidazol-4-yl)-2-oxopropyl phosphate. D-erythro-1-(Imidazol-4-yl)glycerol 3-phosphate <=> 3-(Imidazol-4-yl)-2-oxopropyl phosphate + H2O (R03457, EC 4.2.1.19). Catalysed by imidazoleglycerol-phosphate dehydratase: hisB (lse_0474).
7. 3-(Imidazol-4-yl)-2-oxopropyl phosphate <=> L-Histidinol phosphate. L-Histidinol phosphate + 2-Oxoglutarate <=> 3-(Imidazol-4-yl)-2-oxopropyl phosphate + L-Glutamate (R03243, EC 2.6.1.9). Catalysed by histidinol-phosphate aminotransferase: hisC (lse_1911).
8. L-Histidinol phosphate <=> L-Histidinol. L-Histidinol phosphate + H2O <=> L-Histidinol + Orthophosphate (R03013, EC 3.1.3.15). Catalysed by histidinol-phosphatase (PHP family): lse_0478.
9. L-Histidinol <=> L-Histidinal. L-Histidinol + NAD+ <=> L-Histidinal + NADH + H+ (R03012, EC 1.1.1.23). Catalysed by histidinol dehydrogenase: hisD (lse_0475).
10. L-Histidinal <=> L-Histidine. L-Histidinal + H2O + NAD+ <=> L-Histidine + NADH + H+ (R01163, EC 1.1.1.23). Catalysed by histidinol dehydrogenase: hisD.

## Menaquinone biosynthesis, chorismate (+ polyprenyl-PP) => menaquinol (module M00116, complete in this genome)
1. Chorismate <=> Isochorismate (R01717, EC 5.4.4.2). Catalysed by menaquinone-specific isochorismate synthase: lse_1644.
2. Isochorismate <=> 2-Succinyl-5-enolpyruvyl-6-hydroxy-3-cyclohexene-1-carboxylate. Isochorismate + 2-Oxoglutarate <=> 2-Succinyl-5-enolpyruvyl-6-hydroxy-3-cyclohexene-1-carboxylate + CO2 (R08165, EC 2.2.1.9). Catalysed by 2-succinyl-5-enolpyruvyl-6-hydroxy-3-cyclohexene-1-carboxylate synthase: menD (lse_1643).
3. 2-Succinyl-5-enolpyruvyl-6-hydroxy-3-cyclohexene-1-carboxylate <=> (1R,6R)-6-Hydroxy-2-succinylcyclohexa-2,4-diene-1-carboxylate. 2-Succinyl-5-enolpyruvyl-6-hydroxy-3-cyclohexene-1-carboxylate <=> (1R,6R)-6-Hydroxy-2-succinylcyclohexa-2,4-diene-1-carboxylate + Pyruvate (R08166, EC 4.2.99.20). Catalysed by 2-succinyl-6-hydroxy-2,4-cyclohexadiene-1-carboxylate synthase: lse_1642.
4. (1R,6R)-6-Hydroxy-2-succinylcyclohexa-2,4-diene-1-carboxylate <=> 2-Succinylbenzoate. 2-Succinylbenzoate + H2O <=> (1R,6R)-6-Hydroxy-2-succinylcyclohexa-2,4-diene-1-carboxylate (R04031, EC 4.2.1.113). Catalysed by o-succinylbenzoate synthase: lse_2420.
5. 2-Succinylbenzoate <=> 2-Succinylbenzoyl-CoA. ATP + 2-Succinylbenzoate + CoA <=> AMP + Diphosphate + 2-Succinylbenzoyl-CoA (R04030, EC 6.2.1.26). Catalysed by o-succinylbenzoate---CoA ligase: menE (lse_1640).
6. 2-Succinylbenzoyl-CoA <=> 1,4-Dihydroxy-2-naphthoyl-CoA. 2-Succinylbenzoyl-CoA <=> 1,4-Dihydroxy-2-naphthoyl-CoA + H2O (R07263, EC 4.1.3.36). Catalysed by naphthoate synthase: menB (lse_1641).
7. 1,4-Dihydroxy-2-naphthoyl-CoA <=> 1,4-Dihydroxy-2-naphthoate. 1,4-Dihydroxy-2-naphthoyl-CoA + H2O <=> 1,4-Dihydroxy-2-naphthoate + CoA (R07262, EC 3.1.2.28). Catalysed by 1,4-dihydroxy-2-naphthoyl-CoA hydrolase: lse_2290.
8. 1,4-Dihydroxy-2-naphthoate + all-trans-Polyprenyl diphosphate <=> Demethylmenaquinol. all-trans-Polyprenyl diphosphate + 1,4-Dihydroxy-2-naphthoate <=> Demethylmenaquinol + Diphosphate + CO2 (R10757, EC 2.5.1.74). Catalysed by 1,4-dihydroxy-2-naphthoate polyprenyltransferase: lse_1645.
9. Demethylmenaquinol <=> Menaquinol. Demethylmenaquinol + S-Adenosyl-L-methionine <=> Menaquinol + S-Adenosyl-L-homocysteine (R09736, EC 2.1.1.163). Catalysed by demethylmenaquinone methyltransferase / 2-methoxy-6-polyprenyl-1,4-benzoquinol methylase: menH (lse_1917).

## Shikimate pathway, phosphoenolpyruvate + erythrose-4P => chorismate (module M00022, complete in this genome)
1. Phosphoenolpyruvate + D-Erythrose 4-phosphate <=> 2-Dehydro-3-deoxy-D-arabino-heptonate 7-phosphate. Phosphoenolpyruvate + D-Erythrose 4-phosphate + H2O <=> 2-Dehydro-3-deoxy-D-arabino-heptonate 7-phosphate + Orthophosphate (R01826, EC 2.5.1.54). Catalysed by 3-deoxy-7-phosphoheptulonate synthase / chorismate mutase: aroA1 (lse_1515).
2. 2-Dehydro-3-deoxy-D-arabino-heptonate 7-phosphate <=> 3-Dehydroquinate. 2-Dehydro-3-deoxy-D-arabino-heptonate 7-phosphate <=> 3-Dehydroquinate + Orthophosphate (R03083, EC 4.2.3.4). Catalysed by 3-dehydroquinate synthase: aroB (lse_1913).
3. 3-Dehydroquinate <=> 3-Dehydroshikimate. 3-Dehydroquinate <=> 3-Dehydroshikimate + H2O (R03084, EC 4.2.1.10). Catalysed by 3-dehydroquinate dehydratase I: aroD (lse_0406).
4. 3-Dehydroshikimate <=> Shikimate. Shikimate + NADP+ <=> 3-Dehydroshikimate + NADPH + H+ (R02413, EC 1.1.1.25). Catalysed by shikimate dehydrogenase: aroE-2 (lse_1405).
5. Shikimate <=> Shikimate 3-phosphate. ATP + Shikimate <=> ADP + Shikimate 3-phosphate (R02412, EC 2.7.1.71). Catalysed by shikimate kinase: aroK (lse_1721).
6. Shikimate 3-phosphate <=> 5-O-(1-Carboxyvinyl)-3-phosphoshikimate. Phosphoenolpyruvate + Shikimate 3-phosphate <=> Orthophosphate + 5-O-(1-Carboxyvinyl)-3-phosphoshikimate (R03460, EC 2.5.1.19). Catalysed by 3-phosphoshikimate 1-carboxyvinyltransferase: aroA3 (lse_1909).
7. 5-O-(1-Carboxyvinyl)-3-phosphoshikimate <=> Chorismate. 5-O-(1-Carboxyvinyl)-3-phosphoshikimate <=> Chorismate + Orthophosphate (R01714, EC 4.2.3.5). Catalysed by chorismate synthase: aroC (lse_1914).

## Tryptophan biosynthesis, chorismate => tryptophan (module M00023, complete in this genome)
1. Chorismate <=> Anthranilate. Chorismate + Ammonia <=> Anthranilate + Pyruvate + H2O (R00985, EC 4.1.3.27). Catalysed by anthranilate synthase component I: trpE (lse_1554); anthranilate synthase component II: trpG (lse_1553), pabA (lse_2662). Alternatively: Chorismate + L-Glutamine <=> Anthranilate + Pyruvate + L-Glutamate (R00986, EC 4.1.3.27). Catalysed by anthranilate synthase component I: trpE; anthranilate synthase component II: trpG, pabA.
2. Anthranilate <=> N-(5-Phospho-D-ribosyl)anthranilate. N-(5-Phospho-D-ribosyl)anthranilate + Diphosphate <=> Anthranilate + 5-Phospho-alpha-D-ribose 1-diphosphate (R01073, EC 2.4.2.18). Catalysed by anthranilate phosphoribosyltransferase: trpD (lse_1552).
3. N-(5-Phospho-D-ribosyl)anthranilate <=> 1-(2-Carboxyphenylamino)-1-deoxy-D-ribulose 5-phosphate (R03509, EC 5.3.1.24). Catalysed by phosphoribosylanthranilate isomerase: trpF (lse_1550).
4. 1-(2-Carboxyphenylamino)-1-deoxy-D-ribulose 5-phosphate <=> Indoleglycerol phosphate. 1-(2-Carboxyphenylamino)-1-deoxy-D-ribulose 5-phosphate <=> Indoleglycerol phosphate + CO2 + H2O (R03508, EC 4.1.1.48). Catalysed by indole-3-glycerol phosphate synthase: trpC (lse_1551).
5. Indoleglycerol phosphate <=> L-Tryptophan. L-Serine + Indoleglycerol phosphate <=> L-Tryptophan + D-Glyceraldehyde 3-phosphate + H2O (R02722, EC 4.2.1.20). Catalysed by tryptophan synthase alpha chain: trpA (lse_1548); tryptophan synthase beta chain: trpB (lse_1549).

## Threonine biosynthesis, aspartate => homoserine => threonine (module M00018, complete in this genome)
1. L-Aspartate <=> 4-Phospho-L-aspartate. ATP + L-Aspartate <=> ADP + 4-Phospho-L-aspartate (R00480, EC 2.7.2.4). Catalysed by aspartate kinase: lse_1117, lse_1355, lse_2280.
2. 4-Phospho-L-aspartate <=> L-Aspartate 4-semialdehyde. L-Aspartate 4-semialdehyde + Orthophosphate + NADP+ <=> 4-Phospho-L-aspartate + NADPH + H+ (R02291, EC 1.2.1.11). Catalysed by aspartate-semialdehyde dehydrogenase: asd (lse_1356).
3. L-Aspartate 4-semialdehyde <=> L-Homoserine. L-Homoserine + NAD+ <=> L-Aspartate 4-semialdehyde + NADH + H+ (R01773, EC 1.1.1.3). Catalysed by homoserine dehydrogenase: hom (lse_2448). Alternatively: L-Homoserine + NADP+ <=> L-Aspartate 4-semialdehyde + NADPH + H+ (R01775, EC 1.1.1.3). Catalysed by homoserine dehydrogenase: hom.
4. L-Homoserine <=> O-Phospho-L-homoserine. ATP + L-Homoserine <=> ADP + O-Phospho-L-homoserine (R01771, EC 2.7.1.39). Catalysed by homoserine kinase: thrB (lse_2446).
5. O-Phospho-L-homoserine <=> L-Threonine. O-Phospho-L-homoserine + H2O <=> L-Threonine + Orthophosphate (R01466, EC 4.2.3.1). Catalysed by threonine synthase: thrC (lse_2447).

## Pantothenate biosynthesis, valine/L-aspartate => pantothenate (module M00119, complete in this genome)
1. L-Valine <=> 3-Methyl-2-oxobutanoic acid. Reaction R01214 (ilvE), as in step 5 of module M00019.
2. 3-Methyl-2-oxobutanoic acid <=> 2-Dehydropantoate. 5,10-Methylenetetrahydrofolate + 3-Methyl-2-oxobutanoic acid + H2O <=> Tetrahydrofolate + 2-Dehydropantoate (R01226, EC 2.1.2.11). Catalysed by 3-methyl-2-oxobutanoate hydroxymethyltransferase: panB (lse_1888).
3. 2-Dehydropantoate <=> (R)-Pantoate. (R)-Pantoate + NADP+ <=> 2-Dehydropantoate + NADPH + H+ (R02472, EC 1.1.1.169). Catalysed by 2-dehydropantoate 2-reductase: panE (lse_2026).
4. New starting compound: L-Aspartate <=> beta-Alanine. L-Aspartate <=> beta-Alanine + CO2 (R00489, EC 4.1.1.11, 4.1.1.15). Catalysed by aspartate 1-decarboxylase: panD (lse_1886); glutamate decarboxylase: gadB1 (lse_2270), gadB3 (lse_2334).
5. (R)-Pantoate + beta-Alanine <=> Pantothenate. ATP + (R)-Pantoate + beta-Alanine <=> AMP + Diphosphate + Pantothenate (R02473, EC 6.3.2.1). Catalysed by pantoate--beta-alanine ligase: panC (lse_1887).

## Leucine biosynthesis, 2-oxoisovalerate => 2-oxoisocaproate (module M00432, complete in this genome)
1. 3-Methyl-2-oxobutanoic acid + Acetyl-CoA <=> alpha-Isopropylmalate. alpha-Isopropylmalate + CoA <=> Acetyl-CoA + 3-Methyl-2-oxobutanoic acid + H2O (R01213, EC 2.3.3.13). Catalysed by 2-isopropylmalate synthase: leuA (lse_1969).
2. alpha-Isopropylmalate <=> (2R,3S)-3-Isopropylmalate. alpha-Isopropylmalate <=> 2-Isopropylmaleate + H2O (R03968, EC 4.2.1.33). Catalysed by 3-isopropylmalate/(R)-2-methylmalate dehydratase large subunit: leuC (lse_1971); 3-isopropylmalate/(R)-2-methylmalate dehydratase small subunit: leuD (lse_1972). Then: (2R,3S)-3-Isopropylmalate <=> 2-Isopropylmaleate + H2O (R04001, EC 4.2.1.33). Catalysed by 3-isopropylmalate/(R)-2-methylmalate dehydratase large subunit: leuC; 3-isopropylmalate/(R)-2-methylmalate dehydratase small subunit: leuD.
3. (2R,3S)-3-Isopropylmalate => 4-Methyl-2-oxopentanoate. (2R,3S)-3-Isopropylmalate + NAD+ <=> (2S)-2-Isopropyl-3-oxosuccinate + NADH + H+ (R04426, EC 1.1.1.85). Catalysed by 3-isopropylmalate dehydrogenase: leuB (lse_1970). Then: 4-Methyl-2-oxopentanoate + CO2 <=> (2S)-2-Isopropyl-3-oxosuccinate (R01652). Non-enzymatic.

## dTDP-L-Rha biosynthesis, Glc-1P => dTDP-L-Rha (module M00793, complete in this genome)
1. D-Glucose 1-phosphate <=> dTDP-glucose. dTTP + D-Glucose 1-phosphate <=> Diphosphate + dTDP-glucose (R02328, EC 2.7.7.24). Catalysed by glucose-1-phosphate thymidylyltransferase: rmlA (lse_0971).
2. dTDP-glucose <=> dTDP-4-oxo-6-deoxy-D-glucose. dTDP-glucose <=> dTDP-4-oxo-6-deoxy-D-glucose + H2O (R06513, EC 4.2.1.46). Catalysed by dTDP-glucose 4,6-dehydratase: rfbB (lse_0973).
3. dTDP-4-oxo-6-deoxy-D-glucose <=> dTDP-4-dehydro-beta-L-rhamnose (R06514, EC 5.1.3.13). Catalysed by dTDP-4-dehydrorhamnose 3,5-epimerase: rmlC (lse_0972).
4. dTDP-4-dehydro-beta-L-rhamnose <=> dTDP-L-rhamnose. dTDP-L-rhamnose + NADP+ <=> dTDP-4-dehydro-beta-L-rhamnose + NADPH + H+ (R02777, EC 1.1.1.133). Catalysed by dTDP-4-dehydrorhamnose reductase: rmlD (lse_0974).

## C10-C20 isoprenoid biosynthesis, bacteria (module M00364, complete in this genome)
1. Dimethylallyl diphosphate + Isopentenyl diphosphate <=> Geranyl diphosphate. Dimethylallyl diphosphate + Isopentenyl diphosphate <=> Diphosphate + Geranyl diphosphate (R01658, EC 2.5.1.1). Catalysed by geranylgeranyl diphosphate synthase, type II: lse_1279.
2. Geranyl diphosphate + Isopentenyl diphosphate <=> trans,trans-Farnesyl diphosphate. Geranyl diphosphate + Isopentenyl diphosphate <=> Diphosphate + trans,trans-Farnesyl diphosphate (R02003, EC 2.5.1.10). Catalysed by geranylgeranyl diphosphate synthase, type II: lse_1279.
3. trans,trans-Farnesyl diphosphate + Isopentenyl diphosphate <=> Geranylgeranyl diphosphate. trans,trans-Farnesyl diphosphate + Isopentenyl diphosphate <=> Diphosphate + Geranylgeranyl diphosphate (R02061, EC 2.5.1.29). Catalysed by geranylgeranyl diphosphate synthase, type II: lse_1279.

## Cysteine biosynthesis, serine => cysteine (module M00021, complete in this genome)
1. L-Serine <=> O-Acetyl-L-serine. L-Serine + Acetyl-CoA <=> O-Acetyl-L-serine + CoA (R00586, EC 2.3.1.30). Catalysed by serine O-acetyltransferase: cysE (lse_0223).
2. O-Acetyl-L-serine + Hydrogen sulfide <=> L-Cysteine. O-Acetyl-L-serine + Hydrogen sulfide <=> L-Cysteine + Acetate (R00897, EC 2.5.1.47). Catalysed by cysteine synthase: cysK (lse_0209).

## Heme biosynthesis, plants and bacteria, glutamate => heme (module M00121, partly present)
1. L-Glutamate <=> L-Glutamyl-tRNA(Glu). Reaction R05578. No gene is listed for this step.
2. L-Glutamyl-tRNA(Glu) <=> (S)-4-Amino-5-oxopentanoate. L-Glutamyl-tRNA(Glu) + NADPH + H+ <=> (S)-4-Amino-5-oxopentanoate + tRNA(Glu) + NADP+ (R04109, EC 1.2.1.70). Catalysed by glutamyl-tRNA reductase: hemA (lse_1472).
3. (S)-4-Amino-5-oxopentanoate <=> 5-Aminolevulinate. 5-Aminolevulinate <=> (S)-4-Amino-5-oxopentanoate (R02272, EC 5.4.3.8). Catalysed by glutamate-1-semialdehyde 2,1-aminomutase: hemL (lse_1468), gsaB (lse_1653).
4. 5-Aminolevulinate <=> Porphobilinogen. 2 5-Aminolevulinate <=> Porphobilinogen + 2 H2O (R00036, EC 4.2.1.24). Catalysed by porphobilinogen synthase: hemB (lse_1469).
5. Porphobilinogen <=> Hydroxymethylbilane. 4 Porphobilinogen + H2O <=> Hydroxymethylbilane + 4 Ammonia (R00084, EC 2.5.1.61). Catalysed by hydroxymethylbilane synthase: hemC (lse_1471).
6. Hydroxymethylbilane <=> Uroporphyrinogen III. Hydroxymethylbilane <=> Uroporphyrinogen III + H2O (R03165, EC 4.2.1.75). Catalysed by uroporphyrinogen-III synthase: hemD (lse_1470); uroporphyrinogen III methyltransferase / synthase: lse_1080.
7. Uroporphyrinogen III <=> Coproporphyrinogen III. Uroporphyrinogen III <=> Coproporphyrinogen III + 4 CO2 (R03197, EC 4.1.1.37). Catalysed by uroporphyrinogen decarboxylase: hemE (lse_2192).
8. Coproporphyrinogen III <=> Protoporphyrinogen IX. Coproporphyrinogen III + 2 S-Adenosyl-L-methionine <=> Protoporphyrinogen IX + 2 CO2 + 2 L-Methionine + 2 5'-Deoxyadenosine (R06895, EC 1.3.98.3). Catalysed by oxygen-independent coproporphyrinogen III oxidase: hemN (lse_1393).
9. Protoporphyrinogen IX <=> Protoporphyrin. Protoporphyrinogen IX + 3 Oxygen <=> Protoporphyrin + 3 Hydrogen peroxide (R03222, EC 1.3.3.4). Catalysed by protoporphyrinogen/coproporphyrinogen III oxidase: hemG (lse_0785).
10. Protoporphyrin <=> Heme. Protoporphyrin + Fe2+ <=> Heme + 2 H+ (R00310, EC 4.98.1.1). Catalysed by protoporphyrin/coproporphyrin ferrochelatase: hemH (lse_2191).

## Lysine biosynthesis, DAP aminotransferase pathway, aspartate => lysine (module M00527, partly present)
1. L-Aspartate <=> 4-Phospho-L-aspartate. Reaction R00480 (lse_1117, lse_1355, lse_2280), as in step 1 of module M00018.
2. 4-Phospho-L-aspartate <=> L-Aspartate 4-semialdehyde. Reaction R02291 (asd), as in step 2 of module M00018.
3. L-Aspartate 4-semialdehyde <=> (2S,4S)-4-Hydroxy-2,3,4,5-tetrahydrodipicolinate. L-Aspartate 4-semialdehyde + Pyruvate <=> (2S,4S)-4-Hydroxy-2,3,4,5-tetrahydrodipicolinate + H2O (R10147, EC 4.3.3.7). Catalysed by 4-hydroxy-tetrahydrodipicolinate synthase: dapA (lse_1354).
4. (2S,4S)-4-Hydroxy-2,3,4,5-tetrahydrodipicolinate <=> 2,3,4,5-Tetrahydrodipicolinate. 2,3,4,5-Tetrahydrodipicolinate + NAD+ + H2O <=> (2S,4S)-4-Hydroxy-2,3,4,5-tetrahydrodipicolinate + NADH + H+ (R04198, EC 1.17.1.8). Catalysed by 4-hydroxy-tetrahydrodipicolinate reductase: dapB (lse_1893). Alternatively: 2,3,4,5-Tetrahydrodipicolinate + NADP+ + H2O <=> (2S,4S)-4-Hydroxy-2,3,4,5-tetrahydrodipicolinate + NADPH + H+ (R04199, EC 1.17.1.8). Catalysed by 4-hydroxy-tetrahydrodipicolinate reductase: dapB.
5. 2,3,4,5-Tetrahydrodipicolinate <=> LL-2,6-Diaminoheptanedioate. Reaction R07613. No gene is listed for this step.
6. LL-2,6-Diaminoheptanedioate <=> meso-2,6-Diaminoheptanedioate (R02735, EC 5.1.1.7). Catalysed by diaminopimelate epimerase: dapF (lse_2000).
7. meso-2,6-Diaminoheptanedioate <=> L-Lysine. meso-2,6-Diaminoheptanedioate <=> L-Lysine + CO2 (R00451, EC 4.1.1.20). Catalysed by diaminopimelate decarboxylase: lysA (lse_1939).

## Siroheme biosynthesis, glutamyl-tRNA => siroheme (module M00846, partly present)
1. L-Glutamyl-tRNA(Glu) <=> (S)-4-Amino-5-oxopentanoate. Reaction R04109 (hemA), as in step 2 of module M00121.
2. (S)-4-Amino-5-oxopentanoate <=> 5-Aminolevulinate. Reaction R02272 (hemL, gsaB), as in step 3 of module M00121.
3. 5-Aminolevulinate <=> Porphobilinogen. Reaction R00036 (hemB), as in step 4 of module M00121.
4. Porphobilinogen <=> Hydroxymethylbilane. Reaction R00084 (hemC), as in step 5 of module M00121.
5. Hydroxymethylbilane <=> Uroporphyrinogen III. Reaction R03165 (hemD, lse_1080), as in step 6 of module M00121.
6. Uroporphyrinogen III <=> Precorrin 2. 2 S-Adenosyl-L-methionine + Uroporphyrinogen III <=> 2 S-Adenosyl-L-homocysteine + Precorrin 2 (R03194, EC 2.1.1.107). Catalysed by uroporphyrinogen III methyltransferase / synthase: lse_1080.
7. Precorrin 2 <=> Sirohydrochlorin. Precorrin 2 + NAD+ <=> Sirohydrochlorin + NADH + H+ (R03947, EC 1.3.1.76). Catalysed by precorrin-2 dehydrogenase: lse_1017.
8. Sirohydrochlorin <=> Siroheme. Reaction R02864. No gene is listed for this step.

## C5 isoprenoid biosynthesis, mevalonate pathway (module M00095, partly present)
1. Acetyl-CoA <=> Acetoacetyl-CoA. 2 Acetyl-CoA <=> CoA + Acetoacetyl-CoA (R00238, EC 2.3.1.9). Catalysed by acetyl-CoA C-acetyltransferase: lse_1333.
2. Acetoacetyl-CoA + Acetyl-CoA <=> (S)-3-Hydroxy-3-methylglutaryl-CoA. (S)-3-Hydroxy-3-methylglutaryl-CoA + CoA <=> Acetyl-CoA + H2O + Acetoacetyl-CoA (R01978, EC 2.3.3.10). Catalysed by hydroxymethylglutaryl-CoA synthase: mvaS (lse_1334).
3. (S)-3-Hydroxy-3-methylglutaryl-CoA <=> (R)-Mevalonate. Reaction R02082. No gene is listed for this step.
4. (R)-Mevalonate <=> (R)-5-Phosphomevalonate. ATP + (R)-Mevalonate <=> ADP + (R)-5-Phosphomevalonate (R02245, EC 2.7.1.36). Catalysed by mevalonate kinase: lse_0010.
5. (R)-5-Phosphomevalonate <=> (R)-5-Diphosphomevalonate. ATP + (R)-5-Phosphomevalonate <=> ADP + (R)-5-Diphosphomevalonate (R03245, EC 2.7.4.2). Catalysed by phosphomevalonate kinase: lse_0012.
6. (R)-5-Diphosphomevalonate <=> Isopentenyl diphosphate. ATP + (R)-5-Diphosphomevalonate <=> ADP + Orthophosphate + Isopentenyl diphosphate + CO2 (R01121, EC 4.1.1.33). Catalysed by diphosphomevalonate decarboxylase: mvaD (lse_0011).
7. Isopentenyl diphosphate <=> Dimethylallyl diphosphate (R01123, EC 5.3.3.2). Catalysed by isopentenyl-diphosphate Delta-isomerase: lse_1300.

## C5 isoprenoid biosynthesis, non-mevalonate pathway (module M00096, partly present)
1. D-Glyceraldehyde 3-phosphate + Pyruvate <=> 1-Deoxy-D-xylulose 5-phosphate. Pyruvate + D-Glyceraldehyde 3-phosphate <=> 1-Deoxy-D-xylulose 5-phosphate + CO2 (R05636, EC 2.2.1.7). Catalysed by 1-deoxy-D-xylulose-5-phosphate synthase: dxs (lse_1281).
2. 1-Deoxy-D-xylulose 5-phosphate <=> 2-C-Methyl-D-erythritol 4-phosphate. 2-C-Methyl-D-erythritol 4-phosphate + NADP+ <=> 1-Deoxy-D-xylulose 5-phosphate + NADPH + H+ (R05688, EC 1.1.1.267). Catalysed by 1-deoxy-D-xylulose-5-phosphate reductoisomerase: dxr (lse_1233).
3. 2-C-Methyl-D-erythritol 4-phosphate <=> 4-(Cytidine 5'-diphospho)-2-C-methyl-D-erythritol. 2-C-Methyl-D-erythritol 4-phosphate + CTP <=> 4-(Cytidine 5'-diphospho)-2-C-methyl-D-erythritol + Diphosphate (R05633, EC 2.7.7.60). Catalysed by 2-C-methyl-D-erythritol 4-phosphate cytidylyltransferase: ispD (lse_0221).
4. 4-(Cytidine 5'-diphospho)-2-C-methyl-D-erythritol <=> 2-Phospho-4-(cytidine 5'-diphospho)-2-C-methyl-D-erythritol. 4-(Cytidine 5'-diphospho)-2-C-methyl-D-erythritol + ATP <=> 2-Phospho-4-(cytidine 5'-diphospho)-2-C-methyl-D-erythritol + ADP (R05634, EC 2.7.1.148). Catalysed by 4-diphosphocytidyl-2-C-methyl-D-erythritol kinase: ispE (lse_0167).
5. 2-Phospho-4-(cytidine 5'-diphospho)-2-C-methyl-D-erythritol <=> 2-C-Methyl-D-erythritol 2,4-cyclodiphosphate. Reaction R05637. No gene is listed for this step.
6. 2-C-Methyl-D-erythritol 2,4-cyclodiphosphate <=> 1-Hydroxy-2-methyl-2-butenyl 4-diphosphate. Reaction R08689 or R10859. No gene is listed for this step.
7. 1-Hydroxy-2-methyl-2-butenyl 4-diphosphate <=> Isopentenyl diphosphate. Reaction R05884. No gene is listed for this step.
8. Isopentenyl diphosphate <=> Dimethylallyl diphosphate. Reaction R01123 (lse_1300), as in step 7 of module M00095.

## Ornithine-ammonia cycle (module M00978, partly present)
1. Ammonia <=> L-Glutamine. ATP + L-Glutamate + Ammonia <=> ADP + Orthophosphate + L-Glutamine (R00253, EC 6.3.1.2). Catalysed by glutamine synthetase: glnA (lse_1216).
2. L-Glutamine <=> Carbamoyl phosphate. 2 ATP + L-Glutamine + HCO3- + H2O <=> 2 ADP + Orthophosphate + L-Glutamate + Carbamoyl phosphate (R00575, EC 6.3.5.5). Catalysed by carbamoyl-phosphate synthase large subunit: carB (lse_1815); carbamoyl-phosphate synthase small subunit: carA (lse_1816).
3. Carbamoyl phosphate <=> L-Citrulline. Carbamoyl phosphate + L-Ornithine <=> Orthophosphate + L-Citrulline (R01398, EC 2.1.3.3). Catalysed by ornithine carbamoyltransferase: argF (lse_1503).
4. L-Citrulline <=> N-(L-Arginino)succinate. ATP + L-Citrulline + L-Aspartate <=> AMP + Diphosphate + N-(L-Arginino)succinate (R01954, EC 6.3.4.5). Catalysed by argininosuccinate synthase: argG (lse_2080).
5. N-(L-Arginino)succinate <=> L-Arginine. N-(L-Arginino)succinate <=> Fumarate + L-Arginine (R01086, EC 4.3.2.1). Catalysed by argininosuccinate lyase: argH (lse_2081).
6. L-Arginine <=> CO2 + Ammonia. Reaction R13308. No gene is listed for this step.

## Phenylalanine biosynthesis, chorismate => phenylpyruvate => phenylalanine (module M00024, partly present)
1. Chorismate <=> Prephenate (R01715, EC 5.4.99.5). Catalysed by chorismate mutase: aroH (lse_1912); 3-deoxy-7-phosphoheptulonate synthase / chorismate mutase: aroA1.
2. Prephenate <=> Phenylpyruvate. Prephenate <=> Phenylpyruvate + H2O + CO2 (R01373, EC 4.2.1.51). Catalysed by prephenate dehydratase: pheA (lse_1451).
3. Phenylpyruvate <=> L-Phenylalanine. L-Phenylalanine + 2-Oxoglutarate <=> Phenylpyruvate + L-Glutamate (R00694, EC 2.6.1.1, 2.6.1.9). Catalysed by aspartate aminotransferase: aspB1 (lse_1883); histidinol-phosphate aminotransferase: hisC.

## Further reactions
- 15-cis-Phytoene <=> all-trans-Phytofluene. 15-cis-Phytoene + Acceptor <=> all-trans-Phytofluene + Reduced acceptor (R09692, EC 1.3.99.28, 1.3.99.29, 1.3.99.31). Catalysed by phytoene desaturase: lse_0901.
- all-trans-Phytofluene <=> all-trans-zeta-Carotene. all-trans-Phytofluene + Acceptor <=> all-trans-zeta-Carotene + Reduced acceptor (R04787, EC 1.3.99.28, 1.3.99.29, 1.3.99.31). Catalysed by phytoene desaturase: lse_0901.
- all-trans-zeta-Carotene <=> all-trans-Neurosporene. all-trans-zeta-Carotene + Reduced acceptor + Oxygen <=> all-trans-Neurosporene + 2 H2O + Acceptor (R04798, EC 1.3.99.26, 1.3.99.28, 1.3.99.31). Catalysed by phytoene desaturase: lse_0901.
- all-trans-Neurosporene <=> Lycopene. all-trans-Neurosporene + Reduced acceptor + Oxygen <=> Lycopene + Acceptor + 2 H2O (R04800, EC 1.3.99.26, 1.3.99.31). Catalysed by phytoene desaturase: lse_0901.
- (S)-3-Hydroxy-3-methylglutaryl-CoA <=> (R)-Mevalonate. (R)-Mevalonate + CoA + 2 NAD+ <=> (S)-3-Hydroxy-3-methylglutaryl-CoA + 2 NADH + 2 H+ (R02081, EC 1.1.1.88). Catalysed by hydroxymethylglutaryl-CoA reductase: lse_0725.
- Hydrogen peroxide <=> Oxygen. 2 Hydrogen peroxide <=> Oxygen + 2 H2O (R00009, EC 1.11.1.6). Catalysed by catalase: lse_2685.
- Glycine <=> L-Serine. 5,10-Methylenetetrahydrofolate + Glycine + H2O <=> Tetrahydrofolate + L-Serine (R00945, EC 2.1.2.1). Catalysed by glycine hydroxymethyltransferase: glyA (lse_2440).
- Glycine <=> Ammonia. Glycine + Tetrahydrofolate + NAD+ <=> 5,10-Methylenetetrahydrofolate + Ammonia + CO2 + NADH + H+ (R01221, EC 1.4.1.27). Catalysed by glycine cleavage system P protein (glycine dehydrogenase) subunit 1: gcvP1 (lse_1265); glycine cleavage system P protein (glycine dehydrogenase) subunit 2: gcvP2 (lse_1266); dihydrolipoyl dehydrogenase: pdhD (lse_0949), lse_1287; glycine cleavage system T protein (aminomethyltransferase): gcvT (lse_1264); glycine cleavage system H protein: gcvH (lse_2325).
- 5-Amino-6-(5'-phospho-D-ribitylamino)uracil <=> 5-Amino-6-(1-D-ribitylamino)uracil. 5-Amino-6-(5'-phospho-D-ribitylamino)uracil + H2O <=> 5-Amino-6-(1-D-ribitylamino)uracil + Orthophosphate (R07280, EC 3.1.3.104). Catalysed by 5-amino-6-(5-phospho-D-ribitylamino)uracil phosphatase: lse_2242.
- Riboflavin <=> FMN. ATP + Riboflavin <=> ADP + FMN (R00549, EC 2.7.1.26). Catalysed by riboflavin kinase / FMN adenylyltransferase: ribC (lse_1245).
- FMN <=> FAD. ATP + FMN <=> Diphosphate + FAD (R00161, EC 2.7.7.2). Catalysed by riboflavin kinase / FMN adenylyltransferase: ribC.
- 2-Methoxy-6-all-trans-polyprenyl-1,4-benzoquinol <=> 5-Methoxy-2-methyl-3-(all-trans-polyprenyl)benzene-1,4-diol. S-Adenosyl-L-methionine + 2-Methoxy-6-all-trans-polyprenyl-1,4-benzoquinol <=> S-Adenosyl-L-homocysteine + 5-Methoxy-2-methyl-3-(all-trans-polyprenyl)benzene-1,4-diol (R09737, EC 2.1.1.201). Catalysed by demethylmenaquinone methyltransferase / 2-methoxy-6-polyprenyl-1,4-benzoquinol methylase: menH.
- D-Fructose 6-phosphate <=> D-Mannose 6-phosphate. D-Mannose 6-phosphate <=> D-Fructose 6-phosphate (R00772, EC 5.3.1.8). Catalysed by mannose-6-phosphate isomerase: manA (lse_2099).
- D-Mannose 6-phosphate <=> D-Mannose 1-phosphate (R01818, EC 5.4.2.8). Catalysed by phosphomannomutase: lse_0766.
- Anthraniloyl-CoA <=> 2-Methylquinolin-4-ol. Anthraniloyl-CoA + 2 Malonyl-CoA <=> 2-Methylquinolin-4-ol + 3 CO2 + 3 CoA (R12049, EC 2.3.1.-). Catalysed by acyl carrier protein: acpA (lse_1786).
- Indoleglycerol phosphate <=> Indole. Indoleglycerol phosphate <=> Indole + D-Glyceraldehyde 3-phosphate (R02340, EC 4.2.1.20). Catalysed by tryptophan synthase alpha chain: trpA; tryptophan synthase beta chain: trpB.
- L-Methionine <=> S-Adenosyl-L-methionine. Orthophosphate + Diphosphate + S-Adenosyl-L-methionine <=> ATP + L-Methionine + H2O (R00177, EC 2.5.1.6). Catalysed by S-adenosylmethionine synthetase: lse_1137, metK (lse_1586).
- Acetyl-CoA + Oxaloacetate <=> Citrate. Citrate + CoA <=> Acetyl-CoA + H2O + Oxaloacetate (R00351, EC 2.3.3.1, 2.3.3.5). Catalysed by citrate synthase: citZ (lse_1482).
- Citrate <=> cis-Aconitate. Citrate <=> cis-Aconitate + H2O (R01325, EC 4.2.1.3). Catalysed by aconitate hydratase: acnA (lse_1562).
- cis-Aconitate <=> Isocitrate. Isocitrate <=> cis-Aconitate + H2O (R01900, EC 4.2.1.3). Catalysed by aconitate hydratase: acnA.
- Fe-coproporphyrin III <=> Heme. Fe-coproporphyrin III + 2 Hydrogen peroxide <=> Heme + 2 CO2 + 4 H2O (R11522, EC 1.3.98.5). Catalysed by hydrogen peroxide-dependent heme synthase: lse_2102.
- L-Arogenate <=> L-Phenylalanine. L-Arogenate <=> L-Phenylalanine + H2O + CO2 (R00691, EC 4.2.1.51). Catalysed by prephenate dehydratase: pheA.
- L-Glutamate + L-Cysteine => gamma-L-Glutamyl-L-cysteine. ATP + L-Glutamate + L-Cysteine <=> ADP + Orthophosphate + gamma-L-Glutamyl-L-cysteine (R00894, EC 6.3.2.2). Catalysed by glutamate---cysteine ligase: lse_2682.
- trans,trans-Farnesyl diphosphate <=> di-trans,poly-cis-Undecaprenyl diphosphate. trans,trans-Farnesyl diphosphate + 8 Isopentenyl diphosphate <=> di-trans,poly-cis-Undecaprenyl diphosphate + 8 Diphosphate (R06447, EC 2.5.1.31). Catalysed by undecaprenyl diphosphate synthase: uppS (lse_1231).
- trans,trans-Farnesyl diphosphate <=> all-trans-Heptaprenyl diphosphate. trans,trans-Farnesyl diphosphate + 4 Isopentenyl diphosphate <=> all-trans-Heptaprenyl diphosphate + 4 Diphosphate (R09247, EC 2.5.1.30). Catalysed by heptaprenyl diphosphate synthase component 1: lse_1918; heptaprenyl diphosphate synthase component 2: hepB (lse_1916).
- Acyl-carrier protein + Malonyl-CoA <=> Malonyl-[acyl-carrier protein]. Malonyl-CoA + Acyl-carrier protein <=> CoA + Malonyl-[acyl-carrier protein] (R01626, EC 2.3.1.39). Catalysed by [acyl-carrier-protein] S-malonyltransferase: fabD (lse_1788).
